Alanine and aspartate metabolism in Salmonella enterica subsp enterica serovar Agona str 73 H 09
Subsystem of AGORA2 Salmonella enterica subsp enterica serovar Agona str 73 H 09, a genome-scale metabolic model of Salmonella enterica subsp enterica serovar Agona str 73 H 09, version 2.01. It holds 12 reactions and 19 genes.

reaction | equation | compartment | EC | gene rule | PMID
ALAR: Alanine Racemase | L-alanine <-> D-alanine | cytosol | 5.1.1.1 | 1265627.3.2421.peg or 1265627.3.3075.peg | -
ALAALA: D-alanine--D-alanine ligase (EC 6.3.2.4) | 2 D-alanine + ATP -> ADP + D-Alanyl-D-alanine + proton + hydrogenphosphate | cytosol | 6.3.2.4 | - | -
DAAD: D-Amino acid dehydrogenase | D-alanine + Flavin adenine dinucleotide oxidized + Water -> Flavin adenine dinucleotide reduced + Ammonium + Pyruvate | cytosol | 1.4.99.1 | SA73_RS17630 or WP_001266935.1 | -
NACASPAH: N-Acetyl-L-Aspartate Amidohydrolase | N-acetyl-L-aspartate(2-) + Water -> Acetate + L-aspartate | cytosol | 3.5.1.15 | SA73_RS21815 | -
ARGSS: Argininosuccinate Synthase | L-aspartate + ATP + L-citrulline -> AMP + N(omega)-(L-Arginino)succinate + proton + Diphosphate | cytosol | 6.3.4.5 | 1265627.3.1915_23.peg | -
ARGSL: Argininosuccinate Lyase | N(omega)-(L-Arginino)succinate <-> L-arginine + Fumarate | cytosol | 4.3.2.1 | 1265627.3.3425_25.peg or 1265627.3.3967_26.peg | -
ASNS1: Asparagine Synthase (Glutamine-Hydrolysing) | L-aspartate + ATP + L-glutamine + Water -> AMP + L-asparagine + L-glutamate + proton + Diphosphate | cytosol | 6.3.5.4 | 1265627.3.2752_11.peg | -
ASPNH4L: L Aspartate ammonia ligase ADP forming | L-aspartate + ATP + Ammonium <-> ADP + L-asparagine + proton + hydrogenphosphate | cytosol | - | WP_000442833.1 or SA73_RS09400 | -
r0127: L-Asparagine Amidohydrolase / Cyanoamino Acid Metabolism / Nitrogen Metabolism Ec:3.5.1.1 Ec:3.5.1.38 | L-asparagine + Water -> L-aspartate + Ammonium | cytosol | 3.5.1.38 | 1265627.3.1802_15.peg or 1265627.3.3355_16.peg or 1265627.3.544_15.peg | -
ASNS2: asparagine synthetase | L-aspartate + ATP + Ammonium -> AMP + L-asparagine + proton + Diphosphate | cytosol | 6.3.1.1 | 1265627.3.4145.peg | -
ASPT: L-aspartase | L-aspartate -> Fumarate + Ammonium | cytosol | 4.3.1.1 | WP_000069440.1 or SA73_RS13170 | -
ASPTA: Aspartate Transaminase | 2-Oxoglutarate + L-aspartate <-> L-glutamate + Oxaloacetate | cytosol | 2.6.1.1 | 1265627.3.2686.peg or 1265627.3.3233.peg | -